Organism: Mus musculus
Category: Metabolite Pathway / Metabolic

Description
A triglyceride (TG, triacylglycerol, TAG, or triacylglyceride) is an ester derived from glycerol and three fatty acids. Triglycerides are the main constituents of body fat in humans and other animals, as well as vegetable fat. They are also present in the blood to enable the bidirectional transference of adipose fat and blood glucose from the liver, and are a major component of human skin oils (Wikipedia). De novo biosynthesis of triglycerides is also known as the phosphatidic acid pathway, and it is mainly associated with the liver and adipose tissue. All membrane-localized enzymes are coloured dark green in the image. First, dihydroxyacetone phosphate (or glycerone phosphate) from glycolysis is used by the cytosolic enzyme glycerol-3-phosphate dehydrogenase [NAD(+)] to synthesize sn-glycerol 3-phosphate. Second, the mitochondrial outer membrane enzyme glycerol-3-phosphate acyltransferase esterifies an acyl-group to the sn-1 position of sn-glycerol 3-phosphate to form 1-acyl-sn-glycerol 3-phosphate (lysophosphatidic acid or LPA). The next three steps are localized to the endoplasmic reticulum membrane. The enzyme 1-acyl-sn-glycerol-3-phosphate acyltransferase converts LPA into phosphatidic acid (1,2-diacyl-sn-glycerol 3-phosphate) by esterifying an acyl-group to the sn-2 position of the glycerol backbone. Next, magnesium-dependent phosphatidate phosphatase catalyzes the conversion of phosphatidic acid into diacylglycerol. Last, the enzyme diacylglycerol O-acyltransferase synthesizes triacylglycerol from diacylglycerol and a fatty acyl-CoA.

Proteins
Diacylglycerol O-acyltransferase 1 (Dgat1, Q9Z2A7); Glycerol-3-phosphate acyltransferase 1, mitochondrial (Gpam, Q61586); Phosphatidate phosphatase LPIN1 (Lpin1, Q91ZP3); 1-acyl-sn-glycerol-3-phosphate acyltransferase beta (Agpat2, Q8K3K7); Glycerol-3-phosphate dehydrogenase [NAD(+)], cytoplasmic (Gpd1, P13707)

Metabolites
Coenzyme A; DG(18:2(9Z,12Z)/20:3(8Z,11Z,14Z)/0:0); Dihomo-gamma-Linolenoyl-CoA; Dihydroxyacetone phosphate; Glycerol 3-phosphate; Hydrogen Ion; LPA(18:2(9Z,12Z)/0:0); Linoleoyl-CoA; NAD; NADH; PA(18:2(9Z,12Z)/20:3(8Z,11Z,14Z)); Phosphate; TG(18:2(9Z,12Z)/20:3(8Z,11Z,14Z)/24:0); Tetracosanoyl-CoA; Water

Reactions
1. NADH + Dihydroxyacetone phosphate + Hydrogen Ion => NAD + Glycerol 3-phosphate; catalyst: Glycerol-3-phosphate dehydrogenase [NAD(+)], cytoplasmic (Gpd1)
2. Linoleoyl-CoA + Glycerol 3-phosphate => Coenzyme A + LPA(18:2(9Z,12Z)/0:0); catalyst: Glycerol-3-phosphate acyltransferase 1, mitochondrial (Gpam)
3. Transport: LPA(18:2(9Z,12Z)/0:0) [Mitochondrial Outer Membrane] => LPA(18:2(9Z,12Z)/0:0) [Endoplasmic Reticulum Membrane]
4. LPA(18:2(9Z,12Z)/0:0) + Dihomo-gamma-Linolenoyl-CoA => Coenzyme A + PA(18:2(9Z,12Z)/20:3(8Z,11Z,14Z)); catalyst: 1-acyl-sn-glycerol-3-phosphate acyltransferase beta (Agpat2)
5. Water + PA(18:2(9Z,12Z)/20:3(8Z,11Z,14Z)) => DG(18:2(9Z,12Z)/20:3(8Z,11Z,14Z)/0:0) + Phosphate; catalyst: Phosphatidate phosphatase LPIN1 (Lpin1)
6. Tetracosanoyl-CoA + DG(18:2(9Z,12Z)/20:3(8Z,11Z,14Z)/0:0) => Coenzyme A + TG(18:2(9Z,12Z)/20:3(8Z,11Z,14Z)/24:0); catalyst: Diacylglycerol O-acyltransferase 1 (Dgat1)

Linked pathways
Glycolysis via Dihydroxyacetone phosphate

References
PMID 8944226, PMID 3027100, PMID 3755721, PMID 3015943, PMID 11792863, PMID 11138012, PMID 16141072

Pathway: De Novo Triacylglycerol Biosynthesis TG(18:2(9Z,12Z)/20:3(8Z,11Z,14Z)/24:0) (SMP0066777, PW067787)